One subsystem of AGORA2 Helicobacter pylori v225d, a genome-scale metabolic model of Helicobacter pylori v225d, version 2.01: 35 reactions and 26 genes.
Reactions are grouped by the subsystem they have in other AGORA2 strains.

reaction | equation | compartment | EC | gene rule | PMID
R07384 | CMP + 2 H+ + Plasmenylethanolamine <-> 1-Alkenyl-2-acylglycerol + CDP-ethanolamine(1-) | cytoplasm | - | HPV225_RS02295 or WP_000967081.1 | -
Ethanolamine ammonia-lyase | Ethanolamine -> Acetaldehyde + Ammonium | cytoplasm | 4.3.1.7 | HPV225_RS05275 or WP_000893880.1 | -
glucosamine-1-phosphate N-acetyltransferase | Acetyl-CoA + D-Glucosamine 1-phosphate -> N-Acetyl-D-glucosamine 1-phosphate + CoA + H+ | cytoplasm | 2.3.1.157 | 637913.3.685_5_4.peg | -
glutamine synthetase (uaaAgld) | ATP + Ammonium + Undecaprenyl-diphospho-N-acetylmuramoyl-(N-acetylglucosamine)-L-alanyl-D-glutamyl-L-lysyl-D-alanyl-D-alanine -> ADP + H+ + phosphate + Undecaprenyl-diphospho-N-acetylmuramoyl-(N-acetylglucosamine)-L-alanyl-D-glutaminyl-L-lysyl-D-alanyl-D-alanine | cytoplasm | 6.3.1.2 | HPV225_RS02375 | -
Hexadecanoyl(palmitoyl)-glycerol-3-phosphate O-acyltransferase | Glycerol 3-phosphate + fa6coa,Iso-C16:0 CoA Isohexadecanoyl-CoA <-> 1-hexadecanoyl-sn-glycerol 3-phosphate + CoA | cytoplasm | - | WP_014533860.1 or (HPV225_RS00985 and HPV225_RS07020) | -
phosphoglucosamine mutase | D-Glucosamine 1-phosphate <-> D-Glucosamine 6-phosphate | cytoplasm | 5.4.2.10 | 637913.3.1289_3.peg or 637913.3.79_3.peg | -
Stearoyl-glycerol-3-phosphate O-acyltransferase | Glycerol 3-phosphate + Stearoyl-CoA (n-C18:0CoA) -> 1-octadecanoyl-sn-glycerol 3-phosphate + CoA | cytoplasm | - | WP_014533860.1 or (HPV225_RS00985 and HPV225_RS07020) | -
Tetradecanoyl-CoA(myristoyl)-glycerol-3-phosphate O-acyltransferase | Glycerol 3-phosphate + Tetradecanoyl-CoA (n-C14:0CoA) <-> 1-tetradecanoyl-sn-glycerol 3-phosphate + CoA | cytoplasm | - | WP_014533860.1 or (HPV225_RS00985 and HPV225_RS07020) | -
DTDP-4-Dehydrorhamnose 3, 5-Epimerase | dTDP-4-dehydro-6-deoxy-alpha-D-glucose(2-) -> dTDP-4-dehydro-6-deoxy-L-mannose(2-) | cytoplasm | 5.1.3.13 | - | -
myristoyl-lipoteichoic acid synthesis (n=24), linked, N-acetylglucosamine substituted | Myristoyllipoteichoic acid (n=24), linked, unsubstituted + 24 UDP-N-acetyl-alpha-D-glucosamine(2-) <-> 24 H+ + Myristoyllipoteichoic acid (n=24), linked, N-acetyl-D-glucosamine + 24 UDP | cytoplasm | 2.7.8.- | HPV225_RS07625 | -
palmitoyl-lipoteichoic acid synthesis (n=24), linked, N-acetylglucosamine substituted | Palmitoyllipoteichoic acid (n=24), linked, unsubstituted + 24 UDP-N-acetyl-alpha-D-glucosamine(2-) <-> 24 H+ + Palmitoyllipoteichoic acid (n=24), linked, N-acetyl-D-glucosamine + 24 UDP | cytoplasm | 2.7.8.- | HPV225_RS07625 | -
stearoyl-lipoteichoic acid synthesis (n=24), linked, N-acetylglucosamine substituted | Stearoyllipoteichoic acid (n=24), linked, unsubstituted + 24 UDP-N-acetyl-alpha-D-glucosamine(2-) <-> 24 H+ + Stearoyllipoteichoic acid (n=24), linked, N-acetyl-D-glucosamine + 24 UDP | cytoplasm | 2.7.8.- | HPV225_RS07625 | -
anteisopentadecanoyl-lipoteichoic acid synthesis (n=24), linked, N-acetylglucosamine substituted | Anteisopentadecanoyllipoteichoic acid (n=24), linked, unsubstituted + 24 UDP-N-acetyl-alpha-D-glucosamine(2-) <-> Anteisopentadecanoyllipoteichoic acid (n=24), linked, N-acetyl-D-glucosamine + 24 H+ + 24 UDP | cytoplasm | 2.7.8.- | HPV225_RS07625 | -
anteisoheptadecanoyl-lipoteichoic acid synthesis (n=24), linked, N-acetylglucosamine substituted | Anteisoheptadecanoyllipoteichoic acid (n=24), linked, unsubstituted + 24 UDP-N-acetyl-alpha-D-glucosamine(2-) <-> Anteisoheptadecanoyllipoteichoic acid (n=24), linked, N-acetyl-D-glucosamine + 24 H+ + 24 UDP | cytoplasm | 2.7.8.- | HPV225_RS07625 | -
isotetradecanoyl-lipoteichoic acid synthesis (n=24), linked, N-acetylglucosamine substituted | Isotetradecanoyllipoteichoic acid (n=24), linked, unsubstituted + 24 UDP-N-acetyl-alpha-D-glucosamine(2-) <-> 24 H+ + Isotetradecanoyllipoteichoic acid (n=24), linked, N-acetyl-D-glucosamine + 24 UDP | cytoplasm | 2.7.8.- | HPV225_RS07625 | -
isopentadecanoyl-lipoteichoic acid synthesis (n=24), linked, N-acetylglucosamine substituted | Isopentadecanoyllipoteichoic acid (n=24), linked, unsubstituted + 24 UDP-N-acetyl-alpha-D-glucosamine(2-) <-> 24 H+ + Isopentadecanoyllipoteichoic acid (n=24), linked, N-acetyl-D-glucosamine + 24 UDP | cytoplasm | 2.7.8.- | HPV225_RS07625 | -
isohexadecanoyl-lipoteichoic acid synthesis (n=24), linked, N-acetylglucosamine substituted | Isohexadecanoyllipoteichoic acid (n=24), linked, unsubstituted + 24 UDP-N-acetyl-alpha-D-glucosamine(2-) <-> 24 H+ + Isohexadecanoyllipoteichoic acid (n=24), linked, N-acetyl-D-glucosamine + 24 UDP | cytoplasm | 2.7.8.- | HPV225_RS07625 | -
isoheptadecanoyl-lipoteichoic acid synthesis (n=24), linked, N-acetylglucosamine substituted | Isoheptadecanoyllipoteichoic acid (n=24), linked, unsubstituted + 24 UDP-N-acetyl-alpha-D-glucosamine(2-) <-> 24 H+ + Isoheptadecanoyllipoteichoic acid (n=24), linked, N-acetyl-D-glucosamine + 24 UDP | cytoplasm | 2.7.8.- | HPV225_RS07625 | -
UDP-N-acetylenolpyruvoylglucosamine reductase | H+ + NADPH + UDP-N-acetyl-3-O-(1-carboxyvinyl)-D-glucosamine -> NADP+ + UDP-N-acetylmuramate | cytoplasm | 1.1.1.158 | WP_000894399.1 or HPV225_RS06720 | -
UDP-N-acetylmuramoyl-L-alanine synthetase | L-alanine + ATP + UDP-N-acetylmuramate -> ADP + H+ + phosphate + UDP-N-acetylmuramoyl-L-alanine | cytoplasm | 6.3.2.8 | HPV225_RS02970 or WP_000897511.1 | -
UDP-N-acetylmuramoyl-L-alanyl-D-glutamate synthetase | ATP + D-Glutamate + UDP-N-acetylmuramoyl-L-alanine -> ADP + H+ + phosphate + UDP-N-acetylmuramoyl-L-alanyl-D-glutamate | cytoplasm | 6.3.2.9 | WP_000703531.1 or HPV225_RS02300 | -
UDP-N-acetylmuramoyl-L-alanyl-D-glutamate:L-lysine ligase | ATP + L-lysine + UDP-N-acetylmuramoyl-L-alanyl-D-glutamate <-> ADP + H+ + phosphate + UDP-N-acetylmuramoyl-L-alanyl-alpha-D-glutamyl-L-lysine | cytoplasm | - | WP_000816634.1 or HPV225_RS03630 | -
UDP-N-acetylmuramoyl-L-alanyl-D-glutamyl-meso-2,6-diaminopimelate synthetase | meso-2,6-Diaminoheptanedioate + ATP + UDP-N-acetylmuramoyl-L-alanyl-D-glutamate -> ADP + H+ + phosphate + UDP-N-acetylmuramoyl-L-alanyl-D-gamma-glutamyl-meso-2,6-diaminopimelate | cytoplasm | 6.3.2.13 | HPV225_RS07100 | -
UDP-N-acetylmuramoyl-L-alanyl-D-glutamyl-meso-2,6-diaminopimeloyl-D-alanyl-D-alanine synthetase | D-Alanyl-D-alanine + ATP + UDP-N-acetylmuramoyl-L-alanyl-D-gamma-glutamyl-meso-2,6-diaminopimelate -> ADP + H+ + phosphate + UDP-N-acetylmuramoyl-L-alanyl-D-glutamyl-meso-2,6-diaminopimeloyl-D-alanyl-D-alanine | cytoplasm | 6.3.2.15 | - | -
phospho-N-acetylmuramoyl-pentapeptide-transferase (meso-2,6-diaminopimelate) | Undecaprenyl phosphate + UDP-N-acetylmuramoyl-L-alanyl-D-glutamyl-meso-2,6-diaminopimeloyl-D-alanyl-D-alanine -> Undecaprenyl-diphospho-N-acetylmuramoyl-L-alanyl-D-glutamyl-meso-2,6-diaminopimeloyl-D-alanyl-D-alanine + UMP | cytoplasm | 2.7.8.13 | WP_000967081.1 or HPV225_RS02295 | -
UDP-N-acetylglucosamine-N-acetylmuramyl-(pentapeptide)pyrophosphoryl-undecaprenol N-acetylglucosamine transferase | UDP-N-acetyl-alpha-D-glucosamine(2-) + Undecaprenyl-diphospho-N-acetylmuramoyl-L-alanyl-D-glutamyl-meso-2,6-diaminopimeloyl-D-alanyl-D-alanine -> H+ + Undecaprenyl-diphospho-N-acetylmuramoyl-(N-acetylglucosamine)-L-ala-D-glu-meso-2,6-diaminopimeloyl-D-ala-D-ala + UDP | cytoplasm | 2.4.1.227 | WP_000666604.1 or HPV225_RS05490 | -
glutamine synthetase (uaagmda) | ATP + Ammonium + Undecaprenyl-diphospho-N-acetylmuramoyl-(N-acetylglucosamine)-L-ala-D-glu-meso-2,6-diaminopimeloyl-D-ala-D-ala -> ADP + H+ + phosphate + Undecaprenyl-diphospho-N-acetylmuramoyl-(N-acetylglucosamine)-L-alanyl-D-glutaminyl-meso-2,6-diaminopimeloyl-D-alanyl-D-alanine | cytoplasm | 6.3.1.2 | HPV225_RS02375 | -
Peptidoglycan subunit synthesis | Peptidoglycan polymer (n-1 subunits) + H+ + Undecaprenyl-diphospho-N-acetylmuramoyl-(N-acetylglucosamine)-L-ala-D-glu-meso-2,6-diaminopimeloyl-D-ala-D-ala -> Peptidoglycan polymer (n subunits) + CO2 + Undecaprenyl diphosphate | cytoplasm | - | HPV225_RS02840 | -
undecaprenyl-diphosphatase | H2O + Undecaprenyl diphosphate -> H+ + phosphate + Undecaprenyl phosphate | cytoplasm | 3.6.1.27 | - | -
UDP-N-acetylglucosamine:undecaprenylphosphate N-acetylglucosamine -1-phosphate transferase | UDP-N-acetyl-alpha-D-glucosamine(2-) + Undecaprenyl phosphate -> UMP + Undecaprenyl diphospho N-acetyl-glucosamine | cytoplasm | 2.7.8.33 | HPV225_RS07625 | -
phospho-N-acetylmuramoyl-pentapeptide-transferase (gamma-glutamate) | UDP-N-acetylmuramoyl-L-alanyl-gamma-D-glutamyl-L-lysyl-D-alanyl-D-alanine + Undecaprenyl phosphate -> Undecaprenyl-diphospho-N-acetylmuramoyl-L-alanyl-gamma-D-glutamyl-L-lysyl-D-alanyl-D-alanine + UMP | cytoplasm | 2.7.8.13 | WP_000967081.1 or HPV225_RS02295 | -
UDP-N-acetylglucosamine-N-acetylmuramyl-(pentapeptide)pyrophosphoryl-undecaprenol N-acetylglucosamine transferase | Undecaprenyl-diphospho-N-acetylmuramoyl-L-alanyl-gamma-D-glutamyl-L-lysyl-D-alanyl-D-alanine + UDP-N-acetyl-alpha-D-glucosamine(2-) -> H+ + Undecaprenyl-diphospho-N-acetylmuramoyl-(N-acetylglucosamine)-L-alanyl-gamma-D-glutamyl-L-lysyl-D-alanyl-D-alanine + UDP | cytoplasm | 2.4.1.227 | HPV225_RS05490 or WP_000666604.1 | -
glutamine synthetase (uaaGgla) | ATP + Ammonium + Undecaprenyl-diphospho-N-acetylmuramoyl-(N-acetylglucosamine)-L-alanyl-gamma-D-glutamyl-L-lysyl-D-alanyl-D-alanine -> ADP + H+ + phosphate + Undecaprenyl-diphospho-N-acetylmuramoyl-(N-acetylglucosamine)-L-alanyl-D-isoglutaminyl-L-lysyl-D-alanyl-D-alanine | cytoplasm | 6.3.1.2 | HPV225_RS02375 | -
Undecaprenyl diphosphate synthase | Farnesyl diphosphate + 8 Isopentenyl diphosphate -> 8 Diphosphate + Undecaprenyl diphosphate | cytoplasm | 2.5.1.31 | HPV225_RS05850 | -
URFGTT | 2-Octaprenyl-6-methoxy-1,4-benzoquinone + S-Adenosyl-L-methionine -> 2-Octaprenyl-3-methyl-6-methoxy-1,4-benzoquinone + S-Adenosyl-L-homocysteine + H+ | cytoplasm | 2.1.1.- | 637913.3.1519_13.peg | -

Subsystem: Cell wall biosynthesis